C_beijerinckii_13821 (DriesClose/Validation-PaRMMoSaHN): 2,5-xylenol and 3,5-xylenol degradation
Organism: an organism or community that the file does not name
7 reactions and 8 genes.

- H+ + NADH + Cyclohexanone ⇌ NAD + Hexalin in the cytosol. cyclohexanol:NAD+ oxidoreductase (EC 1.1.1.245), encoded by EGBHEG_18890.
- NAD + 2-phenylethanol ⇌ H+ + NADH + alpha-Tolualdehyde in the cytosol. Phenylethylalcohol:NAD+ oxidoreductase (EC 1.1.1.1), encoded by EGBHEG_21390 or EGBHEG_23635.
- D-Citramalate ⇌ H2O + Citraconate in the cytosol. (R)-2-Methylmalate hydro-lyase (EC 4.2.1.35), encoded by (EGBHEG_22805 or EGBHEG_23950) and EGBHEG_23945.
- NAD + Tyrosol ⇌ H+ + NADH + 4-Hydroxyphenylacetaldehyde in the cytosol. 4-Hydroxyphenylethanol:NAD+ oxidoreductase (EC 1.1.1.1), encoded by EGBHEG_21390 or EGBHEG_23635.
- H2O + NADP + p-Tolualdehyde ⇌ 2 H+ + NADPH + Toluate in the cytosol. p-Methylbenzaldehyde:NADP+ oxidoreductase (EC 1.2.1.28), encoded by EGBHEG_26430 or EGBHEG_26450.
- H2O + NADP + o-Tolualdehyde ⇌ 2 H+ + NADPH + o-Toluate in the cytosol. rxn03934 (EC 1.2.1.28), encoded by EGBHEG_26430 or EGBHEG_26450.
- H2O + NADP + m-Tolualdehyde ⇌ 2 H+ + NADPH + m-toluate in the cytosol. rxn03935 (EC 1.2.1.28), encoded by EGBHEG_26430 or EGBHEG_26450.